Pathway: Signaling pathways regulating pluripotency of stem cells - Pteropus vampyrus (Indian flying fox)
KEGG pathway pgig04550
Organism: Pteropus vampyrus (Indian flying fox) (Eukaryotes > Animals > Mammals > Chiroptera)
Projected from a reference pathway through KEGG orthologs, so not all of it need apply to this organism.
Class: Cellular Processes > Cellular community - eukaryotes

[Interactions and regulation (reference wiring, genes placed by orthology)]
  Key: -> activation, -| inhibition, => induced expression, =| repressed expression, --- binding, -+- dissociation, ..> indirect effect, -/- lost interaction, ... state change.
  LIF -> LIFR/IL6ST
  LIFR/IL6ST -> JAK1/JAK2/JAK3; GRB2; PIK3CB group (PIK3CB, PIK3CD, PIK3CA, PIK3R2, PIK3R1, 120620206 [PIK3R1_2_3])
  PIK3CB group -> AKT2/AKT1/AKT3 (indirect effect)
  GRB2 -> MAP2K1/MAP2K2 (indirect effect)
  MAP2K1/MAP2K2 -> MAPK1/MAPK3 (phosphorylation)
  MAPK1/MAPK3 -| TBX3
  TBX3 => NANOG
  NANOG => POU5F1
  POU5F1 => SOX2
  SOX2 => NANOG
  JAK1/JAK2/JAK3 -> STAT3
  STAT3 => KLF4; MYC
  KLF4 => SOX2
  INHBA group (INHBA, INHBB, INHBC, INHBE) -> ACVR1B group (ACVR1B, ACVR1C, ACVR2A, ACVR2B)
  ACVR1B group -> SMAD2/SMAD3
  NODAL -> ACVR1B group
  BMP4 -> BMPR1A group (BMPR1A, BMPR1B, ACVR1, BMPR2)
  BMPR1A group -> SMAD1/SMAD5/SMAD9
  BMPR1A group -| MAPK1/MAPK3; MAPK13 group (MAPK13, MAPK14, MAPK12, MAPK11) (indirect effect)
  SMAD1/SMAD5/SMAD9 => DUSP9; ID1 group (ID1, ID2, ID3, ID4)
  SMAD1/SMAD5/SMAD9 --- SMAD4
  DUSP9 -| MAPK1/MAPK3
  WNT1 group (WNT1, WNT2B, WNT2, WNT3, WNT3A, WNT4, WNT5A, WNT5B, WNT6, WNT7B, WNT7A, WNT8A, WNT8B, WNT9B, WNT9A, WNT10A, WNT10B, WNT11, WNT16) -> FZD2 group (FZD2, FZD3, FZD4, FZD5, FZD8, FZD6, FZD7, FZD1, FZD9, FZD10)
  FZD2 group -> DVL2/DVL3/DVL1
  DVL2/DVL3/DVL1 -| GSK3B
  GSK3B -| CTNNB1 (phosphorylation)
  CTNNB1 -| TCF3
  TCF3 =| ESRRB
  the complex of APC2/APC + AXIN1/AXIN2 + CTNNB1 -> TCF7
  SMAD2/SMAD3 --- SMAD4
  FGF2 -> FGFR1 group (FGFR1, FGFR2, FGFR3, FGFR4)
  FGFR1 group -> HRAS/KRAS/NRAS; PIK3CB group
  HRAS/KRAS/NRAS -> RAF1
  RAF1 -> MAP2K1/MAP2K2 (phosphorylation)
  IGF1 -> IGF1R
  IGF1R -> PIK3CB group
  WNT1 group -> FZD2 group
  GSK3B -| MYC (phosphorylation)

[Genes]
  WNT2B (120585033): protein Wnt-2b isoform X1 [K00182]
  WNT2 (120601108): protein Wnt-2 [K00182]
  WNT3 (120589261): proto-oncogene Wnt-3 [K00312]
  WNT3A (120616644): protein Wnt-3a [K00312]
  WNT4 (120596198): protein Wnt-4 [K00408]
  WNT5A (120606289): protein Wnt-5a isoform X1 [K00444]
  WNT5B (120607346): protein Wnt-5b isoform X1 [K00444]
  WNT6 (120587668): protein Wnt-6 isoform X1 [K00445]
  WNT7B (120602874): protein Wnt-7b isoform X1 [K00572]
  WNT7A (120613810): protein Wnt-7a isoform X1 [K00572]
  WNT8A (120581156): protein Wnt-8a isoform X1 [K00714]
  WNT8B (120608938): protein Wnt-8b [K00714]
  PIK3CB (120582132): phosphatidylinositol 4,5-bisphosphate 3-kinase catalytic subunit beta isoform isoform X1 [K00922; EC 2.7.1.153]
  PIK3CD (120585845): LOW QUALITY PROTEIN: phosphatidylinositol 4,5-bisphosphate 3-kinase catalytic subunit delta isoform [K00922; EC 2.7.1.153]
  PIK3CA (120596984): LOW QUALITY PROTEIN: phosphatidylinositol 4,5-bisphosphate 3-kinase catalytic subunit alpha isoform [K00922; EC 2.7.1.153]
  WNT9B (120589260): protein Wnt-9b [K01064]
  WNT9A (120616643): protein Wnt-9a isoform X1 [K01064]
  WNT10A (120587739): protein Wnt-10a [K01357]
  WNT10B (120618208): protein Wnt-10b [K01357]
  WNT11 (120590369): protein Wnt-11 [K01384]
  WNT16 (120601159): protein Wnt-16 [K01558]
  APC2 (120583698): adenomatous polyposis coli protein 2 isoform X1 [K02085]
  APC (120590819): adenomatous polyposis coli protein isoform X1 [K02085]
  CTNNB1 (120582202): catenin beta-1 [K02105]
  AXIN1 (120620161): axin-1 isoform X1 [K02157]
  FZD2 (120589224): frizzled-2 [K02235]
  FZD3 (120613253): frizzled-3 isoform X1 [K02329]
  DVL2 (120589630): segment polarity protein dishevelled homolog DVL-2 isoform X1 [K02353]
  DVL3 (120593039): LOW QUALITY PROTEIN: segment polarity protein dishevelled homolog DVL-3 [K02353]
  DVL1 (120614091): segment polarity protein dishevelled homolog DVL-1 isoform X1 [K02353]
  FZD4 (120590461): frizzled-4 [K02354]
  FZD5 (120587587): frizzled-5 [K02375]
  FZD8 (120593264): frizzled-8 [K02375]
  FZD6 (120595684): frizzled-6 [K02376]
  FZD7 (120587540): frizzled-7 [K02432]
  FZD1 (120615046): frizzled-1 [K02432]
  TCF7 (120581289): transcription factor 7 isoform X1 [K02620]
  PIK3R2 (120606549): phosphatidylinositol 3-kinase regulatory subunit beta [K02649]
  PIK3R1 (120608247): phosphatidylinositol 3-kinase regulatory subunit alpha isoform X1 [K02649]
  120620206: phosphoinositide-3-kinase regulatory subunit alpha/beta/delta [K02649]
  HRAS (120584662): GTPase HRas isoform X1 [K02833]
  FZD9 (120591641): frizzled-9 [K02842]
  FZD10 (120615989): frizzled-10 [K02842]
  GSK3B (120586669): glycogen synthase kinase-3 beta isoform X1 [K03083; EC 2.7.11.26]
  WNT1 (120618559): proto-oncogene Wnt-1 [K03209]
  FGFR1 (120595650): fibroblast growth factor receptor 1 isoform X1 [K04362; EC 2.7.10.1]
  GRB2 (120600272): growth factor receptor-bound protein 2 [K04364]
  RAF1 (120621476): RAF proto-oncogene serine/threonine-protein kinase isoform X1 [K04366; EC 2.7.11.1]
  MAP2K1 (120604492): dual specificity mitogen-activated protein kinase kinase 1 isoform X1 [K04368; EC 2.7.12.2]
  MAP2K2 (120615382): dual specificity mitogen-activated protein kinase kinase 2 isoform X1 [K04369; EC 2.7.12.2]
  MAPK1 (120606851): mitogen-activated protein kinase 1 isoform X1 [K04371; EC 2.7.11.24]
  MAPK3 (120620121): LOW QUALITY PROTEIN: mitogen-activated protein kinase 3 [K04371; EC 2.7.11.24]
  MYC (120595433): myc proto-oncogene protein [K04377]
  AXIN2 (120600021): LOW QUALITY PROTEIN: axin-2 [K04385]
  MAPK13 (120597571): mitogen-activated protein kinase 13 [K04441; EC 2.7.11.24]
  MAPK14 (120597692): mitogen-activated protein kinase 14 isoform X1 [K04441; EC 2.7.11.24]
  MAPK12 (120602825): mitogen-activated protein kinase 12 isoform X1 [K04441; EC 2.7.11.24]
  MAPK11 (120602826): mitogen-activated protein kinase 11 isoform X1 [K04441; EC 2.7.11.24]
  JAK2 (120619063): tyrosine-protein kinase JAK2 [K04447; EC 2.7.10.2]
  AKT2 (120595669): RAC-beta serine/threonine-protein kinase isoform X1 [K04456; EC 2.7.11.1]
  AKT1 (120613959): RAC-alpha serine/threonine-protein kinase isoform X1 [K04456; EC 2.7.11.1]
  AKT3 (120619079): RAC-gamma serine/threonine-protein kinase isoform X1 [K04456; EC 2.7.11.1]
  SMAD2 (120585764): mothers against decapentaplegic homolog 2 isoform X1 [K04500]
  SMAD4 (120585140): mothers against decapentaplegic homolog 4 [K04501]
  BMP4 (120604412): bone morphogenetic protein 4 isoform X1 [K04662]
  NODAL (120609490): nodal homolog [K04666]
  INHBA (120591502): inhibin beta A chain isoform X1 [K04667]
  120619121: left-right determination factor 2-like [K04668]
  120619328: left-right determination factor 2 [K04668]
  ACVR2A (120597054): activin receptor type-2A isoform X1 [K04670; EC 2.7.11.30]
  BMPR2 (120587545): bone morphogenetic protein receptor type-2 [K04671; EC 2.7.11.30]
  BMPR1A (120609617): bone morphogenetic protein receptor type-1A [K04673; EC 2.7.11.30]
  ACVR1 (120597095): activin receptor type-1 isoform X1 [K04675; EC 2.7.11.30]
  SMAD1 (120613329): mothers against decapentaplegic homolog 1 [K04676]
  ID1 (120603513): DNA-binding protein inhibitor ID-1 [K04680]
  STAT3 (120611101): signal transducer and activator of transcription 3 isoform X1 [K04692]
  LIFR (120586175): leukemia inhibitory factor receptor [K05058]
  IL6ST (120608187): interleukin-6 receptor subunit beta isoform X1 [K05060]
  IGF1R (120587362): insulin-like growth factor 1 receptor [K05087; EC 2.7.10.1]
  FGFR2 (120608860): fibroblast growth factor receptor 2 isoform X1 [K05093; EC 2.7.10.1]
  FGFR3 (120582906): fibroblast growth factor receptor 3 isoform X1 [K05094; EC 2.7.10.1]
  FGFR4 (120616553): fibroblast growth factor receptor 4 isoform X1 [K05095; EC 2.7.10.1]
  LIF (120602000): leukemia inhibitory factor isoform X1 [K05419]
  IGF1 (120614955): insulin-like growth factor I isoform X1 [K05459]
  KRAS (120618351): GTPase KRas isoform X1 [K07827]
  NRAS (120585069): GTPase NRas isoform X1 [K07828]
  ONECUT1 (120623079): one cut domain, family member 1 (hepatocyte nuclear factor 6) [K08026]
  PAX6 (120605495): paired box protein 6 [K08031]
  ESRRB (120619530): steroid hormone receptor ERR2 [K08553]
  TCF3 (120583708): transcription factor E2-alpha isoform X1 [K09063]
  HAND1 (120581612): heart-and neural crest derivatives-expressed protein 1 [K09071]
  NEUROG1 (120581150): neurogenin 1 [K09081]
  REST (120588111): RE1-silencing transcription factor [K09222]
  HOXD1 (120597069): homeobox protein HoxA/B/D1 [K09301]
  HOXA1 (120602376): homeobox protein HoxA/B/D1 [K09301]
  HOXB1 (120611313): homeobox protein HoxA/B/D1 [K09301]
  OTX1 (120621592): homeobox protein OTX1 [K09326]
  HESX1 (120599525): homeobox protein expressed in ES cells 1 [K09354]
  POU5F1 (120593405): POU domain transcription factor, class 5 [K09367]
  ISL1 (120608160): insulin gene enhancer protein ISL-1 [K09370]
  ZFHX3 (120593884): zinc finger homeobox protein 3 [K09378]
  NANOG (120611747): homeobox protein Nanog [K10164]
  TBX3 (120606748): T-box protein 3 [K10177]
  RIF1 (120597022): telomere-associated protein RIF1 [K11138]
  JAK1 (120583126): tyrosine-protein kinase JAK1 [K11217; EC 2.7.10.2]
  JAK3 (120606540): tyrosine-protein kinase JAK3 isoform X1 [K11218; EC 2.7.10.2]
  KAT6A (120595518): LOW QUALITY PROTEIN: histone acetyltransferase KAT6A [K11305; EC 2.3.1.48]
  SETDB1 (120585218): histone-lysine N-methyltransferase SETDB1 [K11421; EC 2.1.1.366]
  BMI1 (120614668): polycomb complex protein BMI-1 isoform X1 [K11459]
  PCGF2 (120611220): polycomb group RING finger protein 2 isoform X1 [K11460]
  PCGF6 (120609132): polycomb group RING finger protein 6 isoform X1 [K11470]
  JARID2 (120598776): LOW QUALITY PROTEIN: protein Jumonji [K11478]
  PCGF1 (120594572): polycomb group RING finger protein 1 isoform X1 [K11487]
  PCGF3 (120582940): polycomb group RING finger protein 3 isoform X1 [K11488]
  PCGF5 (120609318): polycomb group RING finger protein 5 isoform X1 [K11489]
  ACVR1B (120602113): activin receptor type-1B isoform X1 [K13567; EC 2.7.11.30]
  ACVR1C (120596906): activin receptor type-1C isoform X1 [K13568; EC 2.7.11.30]
  BMPR1B (120588330): bone morphogenetic protein receptor type-1B isoform X1 [K13578; EC 2.7.11.30]
  ACVR2B (120586741): activin receptor type-2B isoform X1 [K13596; EC 2.7.11.30]
  SMARCAD1 (120588326): SWI/SNF-related matrix-associated actin-dependent regulator of chromatin subfamily A containing DEAD/H box 1 isoform X1 [K14439; EC 5.6.2.-]
  MEIS1 (120594619): homeobox protein Meis1 [K15613]
  SMAD5 (120581325): mothers against decapentaplegic homolog 5 [K16790]
  SMAD9 (120610606): mothers against decapentaplegic homolog 9 isoform X1 [K16791]
  SOX2 (120592943): transcription factor SOX-2 [K16796]
  ID2 (120622067): DNA-binding protein inhibitor ID-2 [K17693]
  ID3 (120595988): DNA-binding protein inhibitor ID-3 [K17694]
  ID4 (120605574): DNA-binding protein inhibitor ID-4 isoform X1 [K17695]
  KLF4 (120608721): krueppel-like factor 4 [K17846]
  MYF5 (120583170): myogenic factor 5 [K18484]
  ZIC3 (120612159): zinc finger protein ZIC 3 [K18487]
  DLX5 (120614995): homeobox protein DLX5 [K18489]
  120599889: homeobox protein ESX1 [K18491]
  LHX5 (120606268): LIM homeobox protein 5 [K18493]
  FGF2 (120616271): LOW QUALITY PROTEIN: fibroblast growth factor 2 [K18497]
  DUSP9 (120605883): dual specificity protein phosphatase 9 [K18498; EC 3.1.3.16, 3.1.3.48]
  SKIL (120604378): ski-like protein [K18499]
  INHBB (120610346): inhibin beta B chain [K22687]
  INHBC (120604953): inhibin beta C chain [K22688]
  INHBE (120604952): inhibin beta E chain [K22689]
  SMAD3 (120604483): mothers against decapentaplegic homolog 3 [K23605]
